sco_target_model_sco_complete (kaist-sbml/gem): Methionine Metabolism
Organism: Streptomyces coelicolor A3(2)
18 reactions and 19 genes.

reaction | equation | compartment | EC | gene rule | PMID
O-acetylhomoserine (thiol)-lyase | O-Acetyl-L-homoserine + Hydrogen sulfide <-> Acetate + H+ + L-Homocysteine | cytoplasm | - | SCO1294 or SCO4958 or SCO3920 | -
cystathionine gamma-synthase | L-Cysteine + O-Acetyl-L-homoserine <-> L-Cystathionine + H+ + Acetate | cytoplasm | - | SCO1294 or SCO4958 or SCO3920 | -
cystathionine b-lyase | L-Cystathionine + H2O -> Ammonium + Pyruvate + L-Homocysteine | cytoplasm | 4.4.1.8 | SCO0731 or SCO0435 | -
adenosylhomocysteinase | S-Adenosyl-L-homocysteine + H2O <-> L-Homocysteine + Adenosine | cytoplasm | - | SCO3023 | -
homocysteine S-methyltransferase | S-Adenosyl-L-methionine + L-Homocysteine -> S-Adenosyl-L-homocysteine + H+ + L-Methionine | cytoplasm | 2.1.1, 2.1.1.10 | SCO6137 | -
methionine adenosyltransferase | ATP + H2O + L-Methionine -> S-Adenosyl-L-methionine + Phosphate + Diphosphate | cytoplasm | 2.5.1.6 | SCO1476 | -
methionine synthase | 5-Methyltetrahydrofolate + L-Homocysteine -> L-Methionine + 5,6,7,8-Tetrahydrofolate + H+ | cytoplasm | 2.1.1.13 | SCO1657 | -
5-methyltetrahydropteroyltriglutamate-homocysteine S-methyltransferase | L-Homocysteine + 5-Methyltetrahydropteroyltri-L-glutamate -> Tetrahydropteroyltri-L-glutamate + L-Methionine | cytoplasm | 2.1.1.14 | SCO0985 | -
homoserine O-succinyltransferase | L-Homoserine + Succinyl-CoA -> O-Succinyl-L-homoserine + CoA | cytoplasm | 2.3.1.46 | - | -
O-succinylhomoserine lyase (L-cysteine) | L-Cysteine + O-Succinyl-L-homoserine -> Succinate + H+ + L-Cystathionine | cytoplasm | 2.5.1.48 | SCO1294 or SCO4958 or SCO3920 | -
O-succinylhomoserine lyase (H2S) | O-Succinyl-L-homoserine + Hydrogen sulfide -> Succinate + L-Homocysteine + H+ | cytoplasm | 2.5.1.-, 2.5.1.48 | SCO1294 or SCO4958 or SCO3920 | -
O-succinylhomoserine lyase (elimination) | H2O + O-Succinyl-L-homoserine -> Ammonium + 2-Oxobutanoate + Succinate + H+ | cytoplasm | - | SCO1294 or SCO4958 or SCO3920 | -
L-methionine-S-oxide reductase | L-Methionine Sulfoxide + Reduced thioredoxin -> L-Methionine + Oxidized thioredoxin + H2O | cytoplasm | 1.8.4.13, 1.8.4.14 | (SCO0885 and SCO4956) or SCO3889 or SCO5438 or SCO3889 or SCO5438 | -
L-methionine-R-sulfoxide reductase | Reduced thioredoxin + L-methionine-R-sulfoxide -> L-Methionine + Oxidized thioredoxin + H2O | cytoplasm | 1.8.4.14 | (SCO0885 and SCO6061) or SCO3889 or SCO5438 or SCO3889 or SCO5438 | -
spermidine synthase | Putrescine + S-Adenosylmethioninamine -> 5-Methylthioadenosine + Spermidine + H+ | cytoplasm | 2.5.1.16 | SCO2455 or SCO3655 | -
5'-methylthioadenosine phosphorylase | 5-Methylthioadenosine + Phosphate -> 5-Methylthio-5-deoxy-D-ribose 1-phosphate + Adenine | cytoplasm | 2.4.2.28 | SCO3188 | -
5-methylthioribose-1-phosphate isomerase | 5-Methylthio-5-deoxy-D-ribose 1-phosphate <-> 5-Methylthio-5-deoxy-D-ribulose 1-phosphate | cytoplasm | 5.3.1.23 | SCO3014 | -
spermine synthase | S-Adenosylmethioninamine + Spermidine -> 5-Methylthioadenosine + H+ + Spermine | cytoplasm | 2.5.1.16, 2.5.1.22 | SCO2455 or SCO3655 | -